One subsystem of AGORA2 Salmonella enterica subsp enterica serovar Enteritidis str CDC 2010K 1445, a genome-scale metabolic model of Salmonella enterica subsp enterica serovar Enteritidis str CDC 2010K 1445, version 2.01: 20 reactions and 22 genes.

reaction | equation | compartment | EC | gene rule | PMID
Methyltransferase | 5 Methyltetrahydropteroyltri L glutamate + S-Adenosyl-L-homocysteine + proton <=> S-Adenosyl-L-methionine + Tetrahydropteroyltri L glutamate | cytosol | 2.1.1.- | SEEE1445_RS24650 | -
S-adenosylhomocysteine nucleosidase reversible | S-Adenosyl-L-homocysteine + Water <=> Adenine + S-Ribosyl-L-homocysteine | cytosol | 3.2.2.9 | SEEE1445_RS39375 and SEEE1445_RS39375 | -
S-ribosylhomocysteine cleavage enzyme | S-Ribosyl-L-homocysteine => 4,5-dihydroxy-2,3-pentanedione + L-homocysteine | cytosol | 4.4.1.21 | SEEE1445_RS42625 | -
Cystathionine Beta-Synthase | L-homocysteine + L-serine => L-cystathionine + Water | cytosol | 4.2.1.22 | 886717.3.3133_5.peg or 886717.3.4473_7.peg | -
cystathionine b-lyase | L-cystathionine + Water => L-homocysteine + Ammonium + Pyruvate | cytosol | 4.4.1.8 | 886717.3.1976_18.peg | -
Methionine Synthase | 5-Methyltetrahydrofolate + L-homocysteine => proton + L-methionine + 5,6,7,8-Tetrahydrofolate | cytosol | 2.1.1.13 | 886717.3.3881.peg | -
Methionine Adenosyltransferase | ATP + Water + L-methionine => S-Adenosyl-L-methionine + hydrogenphosphate + Diphosphate | cytosol | 2.5.1.6 | SEEE1445_RS29980 | -
L-methionine-S-oxide reductase, reversible | L-Methionine Sulfoxide + Reduced thioredoxin <=> Water + L-methionine + Oxidized thioredoxin | cytosol | 1.8.4.13, 1.8.4.14 | SEEE1445_RS40995 | -
cysteine synthase (Thiosulfate) | O-Acetyl-L-serine + Reduced thioredoxin + thiosulfate(2-) <=> Acetate + L-cysteine + proton + Sulfite + Oxidized thioredoxin | cytosol | 2.5.1.47 | SEEE1445_RS38535 | -
Cysteine Desulfhydrase | L-cysteine + Water => Hydrogen sulfide + Ammonium + Pyruvate | cytosol | 4.4.1.1 | SEEE1445_RS33150 | -
cysteine synthase | O-Acetyl-L-serine + Hydrogen sulfide => Acetate + L-cysteine + proton | cytosol | 2.5.1.47 | 886717.3.3133_5.peg or 886717.3.4473_7.peg | -
O-Acetyl-L-homoserine succinate-lyase (adding cysteine) | O-Acetyl-L-homoserine + L-cysteine => Acetate + L-cystathionine + proton | cytosol | 2.5.1.48 | 886717.3.3475.peg | -
O-succinylhomoserine lyase reversible | L-cysteine + O-Succinyl-L-homoserine <=> L-cystathionine + proton + Succinate | cytosol | 4.2.99.9 | SEEE1445_RS40120 | -
O-succinylhomoserine lyase (elimination), reversible | Water + O-Succinyl-L-homoserine <=> 2-Oxobutanoate + proton + Ammonium + Succinate | cytosol | 4.2.99.9 | SEEE1445_RS40120 | -
5 methyltetrahydropteroyltriglutamate homocysteine S methyltransferase | 5 Methyltetrahydropteroyltri L glutamate + L-homocysteine => L-methionine + Tetrahydropteroyltri L glutamate | cytosol | 2.1.1.14 | 886717.3.134_18.peg | -
homoserine O-succinyltransferase | L-homoserine + Succinyl-CoA => Coenzyme A + O-Succinyl-L-homoserine | cytosol | 2.3.1.46 | 886717.3.3889.peg | -
RE3009C | Phosphoadenosine phosphosulfate + Reduced thioredoxin => 2 proton + adenosine 3,5-bismonophosphate(4-) + Sulfite + Oxidized thioredoxin | cytosol | - | SEEE1445_RS30730 and unknown gene | -
Serine acetyltransferase (EC 2.3.1.30) | Acetyl-CoA + L-serine => O-Acetyl-L-serine + Coenzyme A | cytosol | 2.3.1.30 | 886717.3.297_1.peg | -
2-keto-4-methylthiobutyrate transamination | 2-keto-4-methylthiobutyrate + L-glutamate => 2-Oxoglutarate + L-methionine | cytosol | 2.6.1.5, 2.6.1.57 | SEEE1445_RS44100 | -
L-Serine Ammonia-Lyase Ec:4.3.1.17 | L-serine => Ammonium + Pyruvate | cytosol | 4.3.1.17 | (SEEE1445_RS29565 or SEEE1445_RS36785 or SEEE1445_RS30580 or SEEE1445_RS32755) and (SEEE1445_RS30580 or SEEE1445_RS36785 or SEEE1445_RS32755 or SEEE1445_RS29565) | -

Subsystem: Methionine and cysteine metabolism